Transport, extracellular in Listeria grayi DSM 20601 (part 2 of 2)
Subsystem of AGORA 1.03 Listeria grayi DSM 20601, a genome-scale metabolic model of Listeria grayi DSM 20601. It holds 161 reactions and 134 genes.

75. Transport of Glycylleucine by the Apical Pept1 Amino Acid Transporters
   Glycylleucine [extracellular space] + H+ [extracellular space] => Glycylleucine [cytosol] + H+ [cytosol]
   Genes: (525367.9.peg.1310 and 525367.9.peg.1311 and 525367.9.peg.1313 and 525367.9.peg.1314) or 525367.9.peg.1378 or 525367.9.peg.1431 or 525367.9.peg.1869 or 525367.9.peg.2035 or 525367.9.peg.2147 or (525367.9.peg.724 and 525367.9.peg.726 and 525367.9.peg.727 and 525367.9.peg.728) or 525367.9.peg.784

76. Glycyl-L-methionine transport via ABC system
   ATP [cytosol] + Glycyl-L-methionine [extracellular space] + H2O [cytosol] => ADP [cytosol] + Glycyl-L-methionine [cytosol] + H+ [cytosol] + phosphate [cytosol]
   Genes: (525367.9.peg.1310 and 525367.9.peg.1311 and 525367.9.peg.1313 and 525367.9.peg.1314) or 525367.9.peg.1378 or 525367.9.peg.1431 or 525367.9.peg.1869 or 525367.9.peg.2035 or 525367.9.peg.2147 or (525367.9.peg.724 and 525367.9.peg.726 and 525367.9.peg.727 and 525367.9.peg.728) or 525367.9.peg.784

77. Glycyl-L-phenylalanine transport via ABC system
   ATP [cytosol] + Glycylphenylalanine [extracellular space] + H2O [cytosol] => ADP [cytosol] + Glycylphenylalanine [cytosol] + H+ [cytosol] + phosphate [cytosol]
   Genes: (525367.9.peg.1310 and 525367.9.peg.1311 and 525367.9.peg.1313 and 525367.9.peg.1314) or 525367.9.peg.1378 or 525367.9.peg.1431 or 525367.9.peg.1869 or 525367.9.peg.2035 or 525367.9.peg.2147 or (525367.9.peg.724 and 525367.9.peg.726 and 525367.9.peg.727 and 525367.9.peg.728) or 525367.9.peg.784

78. Glycyl-L-proline transport via ABC system
   ATP [cytosol] + Glycylproline [extracellular space] + H2O [cytosol] => ADP [cytosol] + Glycylproline [cytosol] + H+ [cytosol] + phosphate [cytosol]
   Genes: (525367.9.peg.1310 and 525367.9.peg.1311 and 525367.9.peg.1313 and 525367.9.peg.1314) or 525367.9.peg.1378 or 525367.9.peg.1431 or 525367.9.peg.1869 or 525367.9.peg.2035 or 525367.9.peg.2147 or (525367.9.peg.724 and 525367.9.peg.726 and 525367.9.peg.727 and 525367.9.peg.728) or 525367.9.peg.784

79. Glycyl-L-tyrosine transport via ABC system
   ATP [cytosol] + Glycyl-L-tyrosine [extracellular space] + H2O [cytosol] => ADP [cytosol] + Glycyl-L-tyrosine [cytosol] + H+ [cytosol] + phosphate [cytosol]
   Genes: (525367.9.peg.1310 and 525367.9.peg.1311 and 525367.9.peg.1313 and 525367.9.peg.1314) or 525367.9.peg.1378 or 525367.9.peg.1431 or 525367.9.peg.1869 or 525367.9.peg.2035 or 525367.9.peg.2147 or (525367.9.peg.724 and 525367.9.peg.726 and 525367.9.peg.727 and 525367.9.peg.728) or 525367.9.peg.784

80. Glycine Reversible Transport via Proton Symport
   Glycine [extracellular space] + H+ [extracellular space] <=> Glycine [cytosol] + H+ [cytosol]
   Genes: 525367.9.peg.1315

81. H2O Transport via Diffusion
   H2O [extracellular space] <=> H2O [cytosol]

82. hydrogen transport
   Hydrogen [cytosol] <=> Hydrogen [extracellular space]

83. Fatty Acid Transport via Diffusion
   Hexadecanoate (n-C16:0) [extracellular space] <=> Hexadecanoate (n-C16:0) [cytosol]

84. Mercury (Hg+2) ABC transporter
   ATP [cytosol] + H2O [cytosol] + Hg2+ [cytosol] => ADP [cytosol] + H+ [cytosol] + Hg2+ [extracellular space] + phosphate [cytosol]
   Genes: 525367.9.peg.1042 or 525367.9.peg.22 or 525367.9.peg.2496

85. L-histidine reversible transport via proton symport
   H+ [extracellular space] + L-histidine [extracellular space] <=> H+ [cytosol] + L-histidine [cytosol]

86. Hypoxanthine transport irreversible
   Hypoxanthine [extracellular space] => Hypoxanthine [cytosol]
   Genes: 525367.9.peg.679

87. Indole-3-acetate transport in via proton symport reversible
   H+ [extracellular space] + indole-3-acetate [extracellular space] <=> H+ [cytosol] + indole-3-acetate [cytosol]

88. Inosine Transport in via Proton Symport, Reversible
   H+ [extracellular space] + Inosine [extracellular space] <=> H+ [cytosol] + Inosine [cytosol]
   Genes: 525367.9.peg.1422

89. Isobutyrate transport via proton symport
   H+ [extracellular space] + Isobutyrate, 2-Methylpropanoate [extracellular space] <=> H+ [cytosol] + Isobutyrate, 2-Methylpropanoate [cytosol]

90. Isocaproate transport via proton symport
   H+ [extracellular space] + Isocaproate [extracellular space] <=> H+ [cytosol] + Isocaproate [cytosol]

91. Isovalerate transport via proton symport
   H+ [extracellular space] + Isovalerate, 3-Methylbutanoate [extracellular space] <=> H+ [cytosol] + Isovalerate, 3-Methylbutanoate [cytosol]

92. lactose transport via ABC system (import)
   ATP [cytosol] + H2O [cytosol] + Lactose [extracellular space] => ADP [cytosol] + H+ [cytosol] + Lactose [cytosol] + phosphate [cytosol]

93. L-leucine reversible transport via proton symport
   H+ [extracellular space] + L-leucine [extracellular space] <=> H+ [cytosol] + L-leucine [cytosol]

94. L-lysine reversible transport via proton symport
   H+ [extracellular space] + L-lysinium(1+) [extracellular space] <=> H+ [cytosol] + L-lysinium(1+) [cytosol]
   Genes: 525367.9.peg.1552

95. maltohexaose transport via ABC system
   ATP [cytosol] + H2O [cytosol] + Maltohexaose [extracellular space] => ADP [cytosol] + H+ [cytosol] + Maltohexaose [cytosol] + phosphate [cytosol]
   Genes: (525367.9.peg.1246 and 525367.9.peg.1247 and 525367.9.peg.1248) or 525367.9.peg.1651 or 525367.9.peg.2430

96. Maltotriose transport via ABC system, EC 3.6.3
   ATP [cytosol] + H2O [cytosol] + maltotriose [extracellular space] => ADP [cytosol] + H+ [cytosol] + maltotriose [cytosol] + phosphate [cytosol]
   Genes: (525367.9.peg.1246 and 525367.9.peg.1247 and 525367.9.peg.1248) or (525367.9.peg.1246 and 525367.9.peg.1247 and 525367.9.peg.1248 and 525367.9.peg.1651 and 525367.9.peg.2430) or (525367.9.peg.1246 and 525367.9.peg.1651 and 525367.9.peg.2430)

97. maltose transport via ABC system, EC 3.6.3.19
   ATP [cytosol] + H2O [cytosol] + Maltose [extracellular space] => ADP [cytosol] + H+ [cytosol] + Maltose [cytosol] + phosphate [cytosol]
   Genes: (525367.9.peg.1138 and 525367.9.peg.1139 and 525367.9.peg.1143) or 525367.9.peg.1180 or (525367.9.peg.1246 and 525367.9.peg.1247 and 525367.9.peg.1248) or (525367.9.peg.1246 and 525367.9.peg.1247 and 525367.9.peg.1248 and 525367.9.peg.1651 and 525367.9.peg.2430) or (525367.9.peg.1246 and 525367.9.peg.1651 and 525367.9.peg.2430)

98. mannotriose transport via ABC transporter
   ATP [cytosol] + H2O [cytosol] + mannotriose (beta-1,4) [extracellular space] => ADP [cytosol] + H+ [cytosol] + mannotriose (beta-1,4) [cytosol] + phosphate [cytosol]

99. D-mannose transport via PEP:Pyr PTS
   D-Mannose [extracellular space] + Phosphoenolpyruvate [cytosol] => D-Mannose 6-phosphate [cytosol] + pyruvate [cytosol]
   Genes: 525367.9.peg.1214 and 525367.9.peg.1215 and 525367.9.peg.1216 and 525367.9.peg.19 and 525367.9.peg.20

100. L-methionyl-L-alanine transport via ABC system
   ATP [cytosol] + H2O [cytosol] + L-methionyl-L-alanine [extracellular space] => ADP [cytosol] + H+ [cytosol] + L-methionyl-L-alanine [cytosol] + phosphate [cytosol]
   Genes: (525367.9.peg.1310 and 525367.9.peg.1311 and 525367.9.peg.1313 and 525367.9.peg.1314) or 525367.9.peg.1378 or 525367.9.peg.1431 or 525367.9.peg.1869 or 525367.9.peg.2035 or 525367.9.peg.2147 or (525367.9.peg.724 and 525367.9.peg.726 and 525367.9.peg.727 and 525367.9.peg.728) or 525367.9.peg.784

101. D-methionine transport via ABC system
   ATP [cytosol] + H2O [cytosol] + D-Methionine [extracellular space] => ADP [cytosol] + H+ [cytosol] + D-Methionine [cytosol] + phosphate [cytosol]
   Genes: (525367.9.peg.1184 and 525367.9.peg.1186) or (525367.9.peg.2332 and 525367.9.peg.2333)

102. L-methionine S-oxide transport via ABC system
   ATP [cytosol] + H2O [cytosol] + L-Methionine Sulfoxide [extracellular space] => ADP [cytosol] + H+ [cytosol] + L-Methionine Sulfoxide [cytosol] + phosphate [cytosol]
   Genes: (525367.9.peg.1184 and 525367.9.peg.1186) or (525367.9.peg.2332 and 525367.9.peg.2333)

103. L-methionine-S-oxide reductase, reversible
   L-Methionine Sulfoxide + Reduced thioredoxin <=> H2O + L-methionine + Oxidized thioredoxin  (cytosol)
   Genes: 525367.9.peg.1035 or 525367.9.peg.99

104. L-methionine R-oxide transport via ABC system
   ATP [cytosol] + H2O [cytosol] + L-methionine-R-sulfoxide [extracellular space] => ADP [cytosol] + H+ [cytosol] + L-methionine-R-sulfoxide [cytosol] + phosphate [cytosol]
   Genes: (525367.9.peg.1184 and 525367.9.peg.1186) or (525367.9.peg.2332 and 525367.9.peg.2333)

105. L-methionine transport via ABC system
   ATP [cytosol] + H2O [cytosol] + L-methionine [extracellular space] => ADP [cytosol] + H+ [cytosol] + L-methionine [cytosol] + phosphate [cytosol]
   Genes: (525367.9.peg.1184 and 525367.9.peg.1186) or (525367.9.peg.2332 and 525367.9.peg.2333)

106. mannitol transport via PEP:Pyr PTS
   D-Mannitol [extracellular space] + Phosphoenolpyruvate [cytosol] => D-Mannitol 1-phosphate [cytosol] + pyruvate [cytosol]
   Genes: 525367.9.peg.19 and 525367.9.peg.2015 and 525367.9.peg.2017

107. manganese transport via ABC system, EC 3.6.3.35
   ATP [cytosol] + H2O [cytosol] + Mn2+ [extracellular space] => ADP [cytosol] + H+ [cytosol] + Mn2+ [cytosol] + phosphate [cytosol]
   Genes: 525367.9.peg.2400 and 525367.9.peg.2401 and 525367.9.peg.2402

108. manganese transport in via proton symport
   H+ [extracellular space] + Mn2+ [extracellular space] => H+ [cytosol] + Mn2+ [cytosol]
   Genes: 525367.9.peg.110

109. Nicotinic acid transport by proton symport reversible
   H+ [cytosol] + Nicotinate [cytosol] <=> H+ [extracellular space] + Nicotinate [extracellular space]

110. Sodium Proton Antiporter (H:Na Is 1:1)
   H+ [extracellular space] + Sodium [cytosol] <=> H+ [cytosol] + Sodium [extracellular space]
   Genes: 525367.9.peg.1556 or 525367.9.peg.1556 or 525367.9.peg.513

111. Uptake of Nicotinamide Acid
   Nicotinamide [extracellular space] => Nicotinamide [cytosol]

112. Transport of Ammonium ion
   Ammonium [extracellular space] <=> Ammonium [cytosol]
   Genes: 525367.9.peg.372

113. nitrate transport via ABC system
   ATP [cytosol] + H2O [cytosol] + Nitrate [extracellular space] => ADP [cytosol] + H+ [cytosol] + Nitrate [cytosol] + phosphate [cytosol]
   Genes: 525367.9.peg.1257

114. O2 Transport (Diffusion)
   O2 [extracellular space] <=> O2 [cytosol]

115. Fatty Acid Transport via Diffusion
   octadecanoate (n-C18:0) [extracellular space] <=> octadecanoate (n-C18:0) [cytosol]

116. Oxalate secretion by diffusion
   oxalate(2-) [cytosol] => oxalate(2-) [extracellular space]

117. Lead (Pb+2) ABC transporter
   ATP [cytosol] + H2O [cytosol] + Lead [cytosol] => ADP [cytosol] + H+ [cytosol] + Lead [extracellular space] + phosphate [cytosol]
   Genes: 525367.9.peg.1042 or 525367.9.peg.22 or 525367.9.peg.2496

118. L-phenylalanine reversible transport via proton symport
   H+ [extracellular space] + L-phenylalanine [extracellular space] <=> H+ [cytosol] + L-phenylalanine [cytosol]

119. phosphate transport via ABC system, EC 3.6.3.27
   ATP [cytosol] + H2O [cytosol] + phosphate [extracellular space] => ADP [cytosol] + H+ [cytosol] + 2 phosphate [cytosol]
   Genes: 525367.9.peg.2225 and 525367.9.peg.2226 and 525367.9.peg.2227 and 525367.9.peg.2228 and 525367.9.peg.2229

120. Transport of Orthophosphate
   H+ [extracellular space] + phosphate [extracellular space] <=> H+ [cytosol] + phosphate [cytosol]
   Genes: 525367.9.peg.1448 or 525367.9.peg.687

121. Diphosphate export via proton symport
   H+ [cytosol] + Diphosphate [cytosol] => H+ [extracellular space] + Diphosphate [extracellular space]
   Genes: 525367.9.peg.1448 or 525367.9.peg.687

122. Putrescine-ABC transport, EC 3.6.3.31
   ATP [cytosol] + H2O [cytosol] + Putrescine [extracellular space] => ADP [cytosol] + H+ [cytosol] + phosphate [cytosol] + Putrescine [cytosol]
   Genes: 525367.9.peg.1563 and 525367.9.peg.1564 and 525367.9.peg.1565 and 525367.9.peg.1566

123. Transport of Pyridoxamine via Diffusion
   Pyridoxamine [extracellular space] <=> Pyridoxamine [cytosol]
   Genes: 525367.9.peg.1359

124. Transport of Pyridoxine via Diffusion
   Pyridoxine [extracellular space] <=> Pyridoxine [cytosol]
   Genes: 525367.9.peg.1359

125. Transport of Pyridoxal
   Pyridoxal [extracellular space] <=> Pyridoxal [cytosol]
   Genes: 525367.9.peg.1359

126. riboflavin transport in via proton symport reversible
   H+ [extracellular space] + Riboflavin [extracellular space] <=> H+ [cytosol] + Riboflavin [cytosol]
   Genes: 525367.9.peg.1699

127. D-ribose transport via ABC system, EC 3.6.3.17
   ATP [cytosol] + H2O [cytosol] + D-ribose [extracellular space] => ADP [cytosol] + H+ [cytosol] + phosphate [cytosol] + D-ribose [cytosol]

128. L-rhamnose transport via proton symport
   H+ [extracellular space] + L-Rhamnose [extracellular space] <=> H+ [cytosol] + L-Rhamnose [cytosol]

129. salicin transport via PEP:Pyr PTS
   Phosphoenolpyruvate [cytosol] + Salicin [extracellular space] => pyruvate [cytosol] + Salicin 6-phosphate [cytosol]
   Genes: (525367.9.peg.1302 and 525367.9.peg.19 and 525367.9.peg.20) or (525367.9.peg.1302 and 525367.9.peg.19 and 525367.9.peg.20) or (525367.9.peg.1302 and 525367.9.peg.19 and 525367.9.peg.20) or (525367.9.peg.1327 and 525367.9.peg.19 and 525367.9.peg.20) or (525367.9.peg.1327 and 525367.9.peg.19 and 525367.9.peg.20) or (525367.9.peg.1327 and 525367.9.peg.19 and 525367.9.peg.20) or (525367.9.peg.1850 and 525367.9.peg.19 and 525367.9.peg.20) or (525367.9.peg.19 and 525367.9.peg.1958 and 525367.9.peg.20 and 525367.9.peg.753) or (525367.9.peg.19 and 525367.9.peg.20 and 525367.9.peg.2420) or (525367.9.peg.19 and 525367.9.peg.20 and 525367.9.peg.753) or (525367.9.peg.19 and 525367.9.peg.20 and 525367.9.peg.753)

130. L-serine reversible transport via proton symport
   H+ [extracellular space] + L-serine [extracellular space] <=> H+ [cytosol] + L-serine [cytosol]
   Genes: 525367.9.peg.1315

131. sulfate transport in via proton symport
   H+ [extracellular space] + sulfate [extracellular space] <=> H+ [cytosol] + sulfate [cytosol]

132. spermidine transport via ABC system, EC 3.6.3.31
   ATP [cytosol] + H2O [cytosol] + Spermidine [extracellular space] => ADP [cytosol] + H+ [cytosol] + phosphate [cytosol] + Spermidine [cytosol]
   Genes: 525367.9.peg.1563 and 525367.9.peg.1564 and 525367.9.peg.1565 and 525367.9.peg.1566

133. stachyose transport via ABC system (import)
   ATP [cytosol] + H2O [cytosol] + Stachyose [extracellular space] => ADP [cytosol] + H+ [cytosol] + phosphate [cytosol] + Stachyose [cytosol]

134. succinate transport via proton symport
   H+ [extracellular space] + Succinate [extracellular space] <=> H+ [cytosol] + Succinate [cytosol]

135. sucrose transport via PEP:Pyr PTS
   Phosphoenolpyruvate [cytosol] + Sucrose [extracellular space] => pyruvate [cytosol] + Sucrose 6-phosphate [cytosol]
   Genes: 525367.9.peg.19 and 525367.9.peg.20 and 525367.9.peg.600

136. taurine transport via ABC system, EC 3.6.3.36
   ATP [cytosol] + H2O [cytosol] + Taurine [extracellular space] => ADP [cytosol] + H+ [cytosol] + phosphate [cytosol] + Taurine [cytosol]
   Genes: 525367.9.peg.1257

137. Thymidine Transport in via Proton Symport Reversible
   H+ [extracellular space] + Thymidine [extracellular space] <=> H+ [cytosol] + Thymidine [cytosol]
   Genes: 525367.9.peg.1422

138. L-threonine reversible transport via proton symport
   H+ [extracellular space] + L-threonine [extracellular space] <=> H+ [cytosol] + L-threonine [cytosol]

139. trehalose transport via PEP:Pyr PTS, EC 2.7.1.69
   Phosphoenolpyruvate [cytosol] + Trehalose [extracellular space] => pyruvate [cytosol] + alpha,alpha-Trehalose 6-phosphate [cytosol]
   Genes: 525367.9.peg.1218 and 525367.9.peg.19 and 525367.9.peg.20

140. Tetradecanoate (Transport)
   tetradecanoate (n-C14:0) [extracellular space] <=> tetradecanoate (n-C14:0) [cytosol]

141. L-tyrosine reversible transport via proton symport
   H+ [extracellular space] + L-tyrosine [extracellular space] <=> H+ [cytosol] + L-tyrosine [cytosol]

142. uracil transport in via proton symport
   H+ [extracellular space] + uracil [extracellular space] => H+ [cytosol] + uracil [cytosol]
   Genes: 525367.9.peg.1054

143. Urea Transport via Facilitate Diffusion
   Urea [extracellular space] <=> Urea [cytosol]

144. Uridine Transport in via Proton Symport Reversible
   H+ [extracellular space] + Uridine [extracellular space] <=> H+ [cytosol] + Uridine [cytosol]
   Genes: 525367.9.peg.1422

145. L-valine reversible transport via proton symport
   H+ [extracellular space] + L-valine [extracellular space] <=> H+ [cytosol] + L-valine [cytosol]

146. xanthine transport in via proton symport
   H+ [extracellular space] + Xanthine [extracellular space] => H+ [cytosol] + Xanthine [cytosol]
   Genes: 525367.9.peg.1759

147. D-xylose transport via ABC system
   ATP [cytosol] + H2O [cytosol] + aldehydo-D-xylose [extracellular space] => ADP [cytosol] + H+ [cytosol] + phosphate [cytosol] + aldehydo-D-xylose [cytosol]

148. Major Facilitator(MFS) TCDB:2.A.1.14.6
   Chloride [extracellular space] <=> Chloride [cytosol]

149. Copper transport via ABC system, EC 3.6.3.4
   ATP [cytosol] + Cu2+ [extracellular space] + H2O [cytosol] => ADP [cytosol] + Cu2+ [cytosol] + H+ [cytosol] + phosphate [cytosol]
   Genes: 525367.9.peg.1042 or 525367.9.peg.22 or 525367.9.peg.2496

150. Copper export via ATPase, EC 3.6.3, 3.6.3.4
   ATP [cytosol] + Cu2+ [cytosol] + H2O [cytosol] => ADP [cytosol] + Cu2+ [extracellular space] + H+ [cytosol] + phosphate [cytosol]
   Genes: 525367.9.peg.1042 or 525367.9.peg.22 or 525367.9.peg.2496

151. malate-H+/na1[c]-lactate antiporter
   2 H+ [extracellular space] + (S)-lactate [cytosol] + (S)-malate(2-) [extracellular space] + Sodium [cytosol] <=> 2 H+ [cytosol] + (S)-lactate [extracellular space] + (S)-malate(2-) [cytosol] + Sodium [extracellular space]
   Genes: 525367.9.peg.1197

152. L-lactate reversible transport via proton symport irreversible
   H+ [extracellular space] + (S)-lactate [extracellular space] => H+ [cytosol] + (S)-lactate [cytosol]

153. Na+ lactate / malate H+ antiporter
   H+ [cytosol] + (R)-lactate [extracellular space] + (S)-malate(2-) [cytosol] + Sodium [extracellular space] <=> H+ [extracellular space] + (R)-lactate [cytosol] + (S)-malate(2-) [extracellular space] + Sodium [cytosol]
   Genes: 525367.9.peg.1197

154. na1[c]/malate symporter
   (S)-malate(2-) [extracellular space] + Sodium [extracellular space] <=> (S)-malate(2-) [cytosol] + Sodium [cytosol]
   Genes: 525367.9.peg.1197

155. magnesium transport via ABC system, EC 3.6.3.2
   ATP [cytosol] + H2O [cytosol] + magnesium [extracellular space] => ADP [cytosol] + H+ [cytosol] + magnesium [cytosol] + phosphate [cytosol]

156. magnesium transport in/out via permease (no H+)
   magnesium [cytosol] <=> magnesium [extracellular space]
   Genes: 525367.9.peg.65 or 525367.9.peg.788

157. nitrite transport in via proton symport, reversible
   H+ [extracellular space] + Nitrite [extracellular space] <=> H+ [cytosol] + Nitrite [cytosol]
   Genes: 525367.9.peg.1514

158. nitrate transport in via nitrite antiport
   Nitrite [cytosol] + Nitrate [extracellular space] => Nitrite [extracellular space] + Nitrate [cytosol]

159. L-proline transport via ABC system
   ATP [cytosol] + H2O [cytosol] + L-proline [extracellular space] => ADP [cytosol] + H+ [cytosol] + phosphate [cytosol] + L-proline [cytosol]
   Genes: 525367.9.peg.474

160. L-Proline Reversible Transport via Proton Symport
   H+ [extracellular space] + L-proline [extracellular space] <=> H+ [cytosol] + L-proline [cytosol]
   Genes: 525367.9.peg.1440

161. L-proline export via diffusion
   L-proline [cytosol] => L-proline [extracellular space]
   Genes: 525367.9.peg.1440